SRR9219852.asm1 (Gibbons-Lab/2021_microbiome_course_data): Fatty acid synthesis
Organism: an organism or community that the file does not name
4 reactions and 7 genes.
The model file names no subsystems; reactions are grouped by the subsystem or pathway that their identifiers have in BiGG, VMH, KEGG or MetaCyc, so a group may be only a fragment of its pathway.

reaction | equation | compartment | EC | gene rule | PMID
FASC141ACP: Fatty acid biosynthesis (n-C14:1) | Dodecanoyl-ACP (n-C12:0ACP) + 2 H+ + Malonyl-[acyl-carrier protein] + NADPH → Acyl carrier protein + CO2 + H2O + NADP+ + Cis-tetradec-7-enoyl-[acyl-carrier protein] (n-C14:1) | cytosol | - | (k141_110_66 and k141_110_69 and k141_82_351) or (k141_110_66 and k141_110_67 and k141_110_69 and k141_82_351) | -
KAS13: B-ketoacyl synthetase (octadecanoate) | Acetyl-CoA + 23 H+ + 8 Malonyl CoA + 16 NADPH → 8 CO2 + 9 CoA + 7 H2O + 16 NADP+ + Octadecanoate (n-C18:0) | cytosol | 2.3.1.41 | (k141_110_65 and k141_110_66 and k141_110_67 and k141_110_69 and k141_59_126) or (k141_110_65 and k141_110_66 and k141_110_67 and k141_110_69 and k141_47_351 and k141_82_351) | -
KAS17: B-ketoacyl synthetase (n-C18:1) | Acetyl-CoA + 22 H+ + 8 Malonyl CoA + 15 NADPH → 8 CO2 + 9 CoA + 7 H2O + 15 NADP+ + Octadecenoate (n-C18:1) | cytosol | - | (k141_110_65 and k141_110_66 and k141_110_67 and k141_110_69 and k141_59_126) or (k141_110_65 and k141_110_66 and k141_110_67 and k141_110_69 and k141_47_351 and k141_82_351) | -
KAS7: B-ketoacyl synthetase (n-C16:1) | Acetyl-CoA + 19 H+ + 7 Malonyl CoA + 13 NADPH → 7 CO2 + 8 CoA + 6 H2O + Hexadecenoate (n-C16:1) + 13 NADP+ | cytosol | - | (k141_110_65 and k141_110_66 and k141_110_67 and k141_110_69 and k141_59_126) or (k141_110_65 and k141_110_66 and k141_110_67 and k141_110_69 and k141_47_351 and k141_82_351) | -

Genes: k141_110_66, k141_110_69, k141_82_351, k141_110_67, k141_110_65, k141_59_126, k141_47_351